Pathway: Galactose metabolism - Rhodovulum sp. HP10
KEGG pathway rhov00052
Organism: Rhodovulum sp. HP10 (Prokaryotes > Bacteria > Alphaproteobacteria > Rhodovulum)
Derived from the reference map by orthology, which does not show that the pathway is active here.
Class: Metabolism > Carbohydrate metabolism

## Galactose degradation, Leloir pathway, galactose => alpha-D-glucose-1P (module M00632, partly present)
1) D-Galactose <=> alpha-D-Galactose (R10619, EC 5.1.3.3). Catalysed by aldose 1-epimerase: ACK8CO_02740.
2) alpha-D-Galactose => alpha-D-Galactose 1-phosphate. Reaction R01092. No gene is listed for this step.
3) alpha-D-Galactose 1-phosphate + UDP-glucose <=> UDP-alpha-D-galactose + D-Glucose 1-phosphate. Reaction R00955. No gene is listed for this step.
4) UDP-alpha-D-galactose <=> UDP-glucose. UDP-glucose <=> UDP-alpha-D-galactose (R00291, EC 5.1.3.2). Catalysed by UDP-glucose 4-epimerase: galE (ACK8CO_09120).

## Further reactions
- 2-Dehydro-3-deoxy-D-galactonate => 2-Dehydro-3-deoxy-6-phospho-D-galactonate. ATP + 2-Dehydro-3-deoxy-D-galactonate <=> ADP + 2-Dehydro-3-deoxy-6-phospho-D-galactonate (R03387, EC 2.7.1.58). Catalysed by 2-dehydro-3-deoxygalactonokinase: ACK8CO_02745.
- D-Tagatose 6-phosphate <=> D-Tagatose 1,6-bisphosphate. D-Tagatose 6-phosphate + ATP <=> D-Tagatose 1,6-bisphosphate + ADP (R03236, EC 2.7.1.11). Catalysed by 6-phosphofructokinase 2: ACK8CO_15560.
- D-Tagatose 6-phosphate <=> D-Tagatose 1,6-bisphosphate. CTP + D-Tagatose 6-phosphate <=> CDP + D-Tagatose 1,6-bisphosphate (R03237, EC 2.7.1.11). Catalysed by 6-phosphofructokinase 2: ACK8CO_15560.
- D-Tagatose 6-phosphate <=> D-Tagatose 1,6-bisphosphate. UTP + D-Tagatose 6-phosphate <=> UDP + D-Tagatose 1,6-bisphosphate (R03238, EC 2.7.1.11). Catalysed by 6-phosphofructokinase 2: ACK8CO_15560.
- D-Tagatose 6-phosphate <=> D-Tagatose 1,6-bisphosphate. ITP + D-Tagatose 6-phosphate <=> IDP + D-Tagatose 1,6-bisphosphate (R03239, EC 2.7.1.11). Catalysed by 6-phosphofructokinase 2: ACK8CO_15560.
- alpha-D-Glucose <=> alpha-D-Glucose 6-phosphate. ATP + alpha-D-Glucose <=> ADP + alpha-D-Glucose 6-phosphate (R01786, EC 2.7.1.2). Catalysed by glucokinase: ACK8CO_00655.
- Sucrose => D-Glucose + D-Fructose. Sucrose + H2O <=> D-Fructose + D-Glucose (R00801, EC 3.2.1.20). Catalysed by alpha-glucosidase: ACK8CO_00630.
- D-Glucose 1-phosphate <=> UDP-glucose. UTP + D-Glucose 1-phosphate <=> Diphosphate + UDP-glucose (R00289, EC 2.7.7.9). Catalysed by UTP--glucose-1-phosphate uridylyltransferase: galU (ACK8CO_06820), galU (ACK8CO_09125), ACK8CO_16480.
- D-Glucose 1-phosphate <=> alpha-D-Glucose 6-phosphate (R00959, EC 5.4.2.2). Catalysed by phosphoglucomutase: ACK8CO_14055.
